Pathway: DNA replication - Azotobacter vinelandii CA6
KEGG pathway avd03030
Organism: Azotobacter vinelandii CA6 (Prokaryotes > Bacteria > other Gammaproteobacteria > Azotobacter)
The steps and any description are KEGG's general ones. This genome's genes are matched to them by orthology.
Class: Genetic Information Processing > Replication and repair

A complex network of interacting proteins and enzymes is required for DNA replication. Generally, DNA replication follows a multistep enzymatic pathway. At the DNA replication fork, a DNA helicase (DnaB or MCM complex) precedes the DNA synthetic machinery and unwinds the duplex parental DNA in cooperation with the SSB or RPA. On the leading strand, replication occurs continuously in a 5 to 3 direction, whereas on the lagging strand, DNA replication occurs discontinuously by synthesis and joining of short Okazaki fragments. In prokaryotes, the leading strand replication apparatus consists of a DNA polymerase (pol III core), a sliding clamp (beta), and a clamp loader (gamma delta complex). The DNA primase (DnaG) is needed to form RNA primers. Normally, during replication of the lagging-strand DNA template, an RNA primer is removed either by an RNase H or by the 5 to 3 exonuclease activity of DNA pol I, and the DNA ligase joins the Okazaki fragments. In eukaryotes, three DNA polymerases (alpha, delta, and epsilon) have been identified. DNA primase forms a permanent complex with DNA polymerase alpha. PCNA and RFC function as a clamp and a clamp loader. FEN 1 and RNase H1 remove the RNA from the Okazaki fragments and DNA ligase I joins the DNA.

Genes
  dnaQ (AvCA6_29590): DNA polymerase III subunit epsilon [K02342; EC 2.7.7.7]
  AvCA6_05890: DNA polymerase III, epsilon subunit [K02342; EC 2.7.7.7]
  dnaE (AvCA6_38840): DNA polymerase III subunit alpha [K02337; EC 2.7.7.7]
  dnaX (AvCA6_19830): DNA polymerase III subunits gamma and tau [K02343; EC 2.7.7.7]
  holB (AvCA6_14980): DNA polymerase III subunit delta' [K02341; EC 2.7.7.7]
  holA (AvCA6_08980): DNA polymerase III subunit delta [K02340; EC 2.7.7.7]
  AvCA6_11640: DNA polymerase III subunit chi [K02339; EC 2.7.7.7]
  AvCA6_00020: DNA polymerase III subunit beta [K02338; EC 2.7.7.7]
  dnaB (AvCA6_07680): replicative DNA helicase [K02314; EC 5.6.2.3]
  dnaG (AvCA6_46990): DNA primase [K02316; EC 2.7.7.101]
  AvCA6_06540: single-stranded DNA-binding protein [K03111]
  rnhA (AvCA6_29600): ribonuclease H [K03469; EC 3.1.26.4]
  rnhB (AvCA6_38850): ribonuclease HII [K03470; EC 3.1.26.4]
  polA (AvCA6_00630): DNA polymerase I [K02335; EC 2.7.7.7]
  ligB (AvCA6_03590): NAD-dependent DNA ligase LigB [K01972; EC 6.5.1.2]
  ligA (AvCA6_30290): NAD-dependent DNA ligase LigA [K01972; EC 6.5.1.2]
